AGORA2 Bacteroides sp 3 1 23: Thiamine metabolism
Organism: Bacteroides sp 3 1 23
11 reactions and 14 genes.

1. 4-amino-5-hydroxymethyl-2-methylpyrimidine synthetase
   5-amino-1-(5-phospho-D-ribosyl)imidazole + H2O → 4-Amino-5-hydroxymethyl-2-methylpyrimidine + glycolaldehyde + 0.5 O2 + phosphate  (cytosol)
   Genes: 457390.3.peg.752

2. hydroxymethylpyrimidine kinase (ATP), EC 2.7.1.49
   4-Amino-5-hydroxymethyl-2-methylpyrimidine + ATP → 4-Amino-2-methyl-5-phosphomethylpyrimidine + ADP + H+  (cytosol)
   Genes: 457390.3.peg.442

3. phosphomethylpyrimidine kinase, EC 2.7.4.7
   4-Amino-2-methyl-5-phosphomethylpyrimidine + ATP → 2-Methyl-4-amino-5-hydroxymethylpyrimidine diphosphate + ADP  (cytosol)
   Genes: 457390.3.442_18.peg

4. thiamine-phosphate diphosphorylase, EC 2.5.1.3
   2-Methyl-4-amino-5-hydroxymethylpyrimidine diphosphate + 4-Methyl-5-(2-phosphoethyl)-thiazole + H+ → Diphosphate + Thiamin monophosphate  (cytosol)
   Genes: 457390.3.peg.750 or 457390.3.peg.755

5. thiamine-phosphate kinase, EC 2.7.4.16
   ATP + Thiamin monophosphate → ADP + Thiamine diphosphate  (cytosol)
   Genes: 457390.3.peg.3122

6. Thiamine-phosphate diphosphorylase
   2-Methyl-4-amino-5-hydroxymethylpyrimidine diphosphate + 4-Methyl-5-[2-(phosphonooxy)ethyl]-1,3-thiazole-2-carboxylate + 2 H+ ⇌ CO2 + Diphosphate + Thiamin monophosphate  (cytosol)
   Genes: 457390.3.750_5.peg

7. 4-amino-2-methyl-5-phosphomethylpyrimidine synthetase
   5-amino-1-(5-phospho-D-ribosyl)imidazole + H2O + NAD+ → 4-Amino-2-methyl-5-phosphomethylpyrimidine + 2 Formate + 3 H+ + NADH  (cytosol)
   Genes: 457390.3.peg.752

8. 4-amino-2-methyl-5-phosphomethylpyrimidine synthetase
   5-amino-1-(5-phospho-D-ribosyl)imidazole + S-Adenosyl-L-methionine → 4-Amino-2-methyl-5-phosphomethylpyrimidine + carbon monoxide + 5-Deoxyadenosine + Formate + 2 H+ + L-methionine  (cytosol)
   Genes: 457390.3.752_16.peg

9. Thiazole synthase
   1-deoxy-D-xylulose 5-phosphate + Iminoglycine + Thiocarboxy-[ThiS protein] ⇌ 2-[(2R,5Z)-2-Carboxy-4-methylthiazol-5(2H)-ylidene]ethyl phosphate + 2 H2O + H+ + [ThiS protein]  (cytosol)
   Genes: 457390.3.751.peg

10. thiazole phosphate synthesis
   ATP + L-cysteine + 1-deoxy-D-xylulose 5-phosphate + L-tyrosine → 4-Hydroxy-benzyl alcohol + 4-Methyl-5-(2-phosphoethyl)-thiazole + L-alanine + AMP + CO2 + H2O + H+ + Diphosphate  (cytosol)
   Genes: 457390.3.peg.749 and 457390.3.peg.751 and 457390.3.peg.753 and 457390.3.peg.754

11. Thiamin Pyrophosphokinase (Ec 2.7.6.2)
   ATP + Thiamin → AMP + H+ + Thiamine diphosphate  (cytosol)
   Genes: 457390.3.peg.3190

Genes: 457390.3.peg.752, 457390.3.752_16.peg, 457390.3.751.peg, 457390.3.peg.442, 457390.3.442_18.peg, 457390.3.peg.749, 457390.3.peg.751, 457390.3.peg.753, 457390.3.peg.754, 457390.3.peg.3190, 457390.3.peg.3122, 457390.3.peg.750, 457390.3.peg.755, 457390.3.750_5.peg